A KEGG organism pathway
Organism: Staphylococcus xylosus C2a (Prokaryotes > Bacteria > Bacilli > Staphylococcus)
Projected from a reference pathway through KEGG orthologs, so not all of it need apply to this organism.

## Interactions and regulation (reference wiring, genes placed by orthology)
Key: -> activation, -| inhibition, => induced expression, =| repressed expression, --- binding, -+- dissociation, ..> indirect effect, -/- lost interaction, ... state change.
moaD --- moeB
moaD -> moaE
SXYL_01148 [iscS]/SXYL_01238 [iscS] -> moeB
SXYL_01148 [iscS]/SXYL_01238 [iscS] -> thiI
thiI --- SXYL_00147 [thiF]
thiS -> SXYL_00147 [thiF]

## Genes
SXYL_01148: Putative cysteine desulfurase [K04487; EC 2.8.1.7]
SXYL_01238: Putative cysteine desulfurase [K04487; EC 2.8.1.7]
mnmA (SXYL_01239): tRNA-specific 2-thiouridylase MnmA [K00566; EC 2.8.1.13]
moaE (SXYL_00684): Molybdopterin synthase catalytic subunit [K03635; EC 2.8.1.12]
moaA (SXYL_00687): Cyclic pyranopterin monophosphate synthase [K03639; EC 4.1.99.22]
moaD (SXYL_00685): Molybdopterin converting factor small subunit [K03636]
moeB (SXYL_00679): Molybdopterin biosynthesis protein MoeB [K21029; EC 2.7.7.80]
moaC (SXYL_00681): Cyclic pyranopterin monophosphate synthase accessory protein [K03637; EC 4.6.1.17]
moaB (SXYL_00680): Molybdenum cofactor biosynthesis protein B [K03638; EC 2.7.7.75]
thiI (SXYL_01149): Probable tRNA sulfurtransferase [K03151; EC 2.8.1.4]
thiS (SXYL_00145): Thiamine biosynthesis protein ThiS [K03154]
SXYL_00147: Putative dinucleotide-utilizing enzyme [K03148; EC 2.7.7.73]

The pathway described above: Sulfur relay system - Staphylococcus xylosus C2a
KEGG pathway sxo04122
Class: Genetic Information Processing > Folding, sorting and degradation

Ubiquitin and ubiquitin-like proteins (Ubls) are signalling messengers that control many cellular functions, such as cell proliferation, apoptosis, and DNA repair. It is suggested that Ub-protein modification evolved from prokaryotic sulfurtransfer systems. Molybdenum cofactor (Moco) and thiamin are sulfur-containing cofactors whose biosynthesis includes a key sulfur transfer step that uses unique sulfur carrier proteins, MoaD and ThiS. Ubiquitin, MoaD, and ThiS are all structurally related proteins whose C-termini are activated through adenylation by homologous E1-like enzymes. s2T biosynthesis may share similar chemistry with Moco and thiamin synthesis. In Saccharomyces cerevisiae, Urm1 and Uba4 function as part of a ubl protein conjugation system, though they have sequence homology to bacterial sulfur-transfer enzymes and the ability to function in sulfur transfer.
